One subsystem of MegaModel for ASV00839;seqs=17688;samples=366 from 1 members (ModelSEED/MicrobiomeNotebooks), a genome-scale metabolic model of an organism or community that the file does not name: 3 reactions and 4 genes.
The model file names no subsystems; reactions are grouped by the subsystem or pathway that their identifiers have in BiGG, VMH, KEGG or MetaCyc, so a group may be only a fragment of its pathway.

- 2-Dehydropantoate + H+ + NADPH ⇌ (R)-Pantoate + NADP+ in the cytosol. 2 dehydropantoate 2 reductase (EC 1.1.1.169), encoded by C811_RS07440 or C811_RS05645.
- ATP + H+ + Pantetheine 4-phosphate → Dephospho-CoA + Diphosphate in the cytosol. Phosphopantetheine Adenylyltransferase (Ec 2.7.7.3), encoded by C811_RS06325.
- D-4-Phosphopantothenate + CTP + L-cysteine → N-((R)-4-Phosphopantothenoyl)-L-cysteine + CMP + H+ + Diphosphate in the cytosol. (R)-4-Phosphopantothenate:L-Cysteine Ligase Ec:6.3.2.5, encoded by C811_RS10685.

Subsystem: COA SYNTHESIS